AGORA2 Photobacterium damselae Phdp Wu 1: Galactose metabolism
Organism: Photobacterium damselae Phdp Wu 1
6 reactions and 7 genes.
Reactions are grouped by the subsystem they have in other AGORA2 strains.

reaction | equation | compartment | EC | gene rule | PMID
Galactokinase | ATP + D-Galactose → ADP + D-galactopyranose 1-phosphate + H+ | cytoplasm | 2.7.1.6 | BST98_RS19100 | -
Galactose-1-Phosphate Uridylyltransferase | D-galactopyranose 1-phosphate + H+ + UTP ⇌ Diphosphate + UDP-D-galactose(2-) | cytoplasm | 2.7.7.10, 2.7.7.64 | BST98_RS19105 | -
UDPglucose 4-Epimerase | UDPglucose ⇌ UDP-D-galactose(2-) | cytoplasm | 5.1.3.2 | BST98_RS19110 or BST98_RS16810 | -
UDPglucose-Hexose-1-Phosphate Uridylyltransferase | D-galactopyranose 1-phosphate + UDPglucose ⇌ D-Glucose 1-phosphate + UDP-D-galactose(2-) | cytoplasm | 2.7.7.12 | - | -
UTP-Glucose-1-Phosphate Uridylyltransferase | D-Glucose 1-phosphate + H+ + UTP ⇌ Diphosphate + UDPglucose | cytoplasm | 2.7.7.9 | BST98_RS04255 or BST98_RS04375 | -
Tagatose-bisphosphate aldolase | D-Tagatose 1,6-biphosphate ⇌ Dihydroxyacetone phosphate + Glyceraldehyde 3-phosphate | cytoplasm | 4.1.2.40 | BST98_RS19735 | -